Pathway: beta-Lactam resistance - Alteromonas mediterranea UM4b
KEGG pathway amad01501
Organism: Alteromonas mediterranea UM4b (Prokaryotes > Bacteria > other Gammaproteobacteria > Alteromonas)
Derived from the reference map by orthology, which does not show that the pathway is active here.
Class: Human Diseases > Drug resistance: antimicrobial

The beta-lactam antibiotics are the most widely used group of antibiotics, which exert their effect by interfering with the structural crosslinking of peptidoglycans in bacterial cell walls. Over the past decades, a rapid increase in the number of beta-lactam-resistant clinical isolates is observed. Bacterial resistance to beta-lactam antibiotics can be achieved by any of the following strategies: producing inactivating enzymes called beta-lactamases, altering the beta-lactam targets of penicillin-binding proteins (PBPs), reducing transport of beta-lactams into the periplasmic space via changes in porins, and using the mechanisms for exclusion of beta-lactams by way of efflux pumps. Resistance may result from intrinsic properties of organisms, through gene mutations, and through plasmid- and transposon-specified genes.

Interactions and regulation (reference wiring, genes placed by orthology)
- Key: -> activation, -| inhibition, => induced expression, =| repressed expression, --- binding, -+- dissociation, ..> indirect effect, -/- lost interaction, ... state change.
- I636_18325 [ampC] -| beta-Lactam antibiotics
- beta-Lactam antibiotics -> I636_03090 [ampG] (indirect effect)
- I636_03090 [ampG] -> I636_08420 [nagZ] (indirect effect)

Genes
- I636_03090: muropeptide transport protein [K08218]
- I636_02715: beta-hexosaminidase
- I636_08420: beta-hexosaminidase [K01207; EC 3.2.1.52]
- I636_18325: beta-lactamase [K01467; EC 3.5.2.6]
